Path2Models BMID000000142289: Butanoate metabolism
Organism: Mycoplasma leachii (strain 99/014/6)
2 reactions and 5 genes.
The model assigns no subsystems; reactions are grouped by the KEGG pathway of their KEGG reaction, so a group may be only a fragment of its pathway. Arrows are two-way because the pipeline did not curate directions.

reaction | equation | compartment | EC | gene rule | PMID
Acetyl-CoA:formate C-acetyltransferase | CoA + pyruvate <-> acetyl-CoA(4-) + formate | intracellular | 1.97.1.4, 2.3.1.54 | MLEA_002430 or MLEA_004780 or MLEA_004790 or MLEA_004800 or MLEA_004810 | -
pyruvate:ferredoxin 2-oxidoreductase (CoA-acetylating) | H(+) + CO(2) + reduced ferredoxin + acetyl-CoA(4-) <-> CoA + oxidized ferredoxin + pyruvate | intracellular | 1.2.7.-, 1.2.7.1 | MLEA_002430 or MLEA_004780 or MLEA_004790 or MLEA_004800 or MLEA_004810 | -